One subsystem of AGORA 1.03 Bifidobacterium adolescentis ATCC 15703, a genome-scale metabolic model of Bifidobacterium adolescentis ATCC 15703: 9 reactions and 7 genes.

1. anthranilate synthase, EC 4.1.3.27
   chorismate + L-glutamine -> anthranilate + L-glutamate(1-) + H+ + pyruvate  (cytosol)
   Genes: 367928.17.peg.34 and 367928.17.peg.847

2. anthranilate phosphoribosyltransferase, EC 2.4.2.18
   anthranilate + 5-Phospho-alpha-D-ribose 1-diphosphate -> Diphosphate + N-(5-Phospho-D-ribosyl)anthranilate  (cytosol)
   Genes: 367928.17.peg.1103

3. phosphoribosylanthranilate isomerase, EC 5.3.1.24
   N-(5-Phospho-D-ribosyl)anthranilate <-> 1-(2-Carboxyphenylamino)-1-deoxy-D-ribulose 5-phosphate  (cytosol)
   Genes: 367928.6.peg.1204

4. indole-3-glycerol-phosphate synthase, EC 4.1.1.48
   1-(2-Carboxyphenylamino)-1-deoxy-D-ribulose 5-phosphate + H+ -> C-(3-Indolyl)-glycerol 3-phosphate + CO2 + H2O  (cytosol)
   Genes: 367928.6.peg.857

5. tryptophan synthase (indoleglycerol phosphate), EC 4.2.1.20
   C-(3-Indolyl)-glycerol 3-phosphate + L-serine -> Glyceraldehyde 3-phosphate + H2O + L-tryptophan  (cytosol)
   Genes: 367928.6.peg.857 and 367928.6.peg.858

6. tryptophan transaminase, EC 2.6.1.27
   2-Oxoglutarate + L-tryptophan <-> L-glutamate(1-) + Indolepyruvate  (cytosol)
   Genes: 367928.6.peg.1208

7. tryptophan synthase (indoleglycerol phosphate), EC 4.1.2.8, 4.2.1.20
   C-(3-Indolyl)-glycerol 3-phosphate -> Glyceraldehyde 3-phosphate + Indole  (cytosol)
   Genes: 367928.6.peg.857 and 367928.6.peg.858

8. tryptophan synthase (indole), EC 4.2.1.122, 4.2.1.20
   Indole + L-serine -> H2O + L-tryptophan  (cytosol)
   Genes: 367928.6.peg.857 and 367928.6.peg.858

9. anthranilate synthase 2, EC 4.1.3.27
   chorismate + Ammonium -> anthranilate + H2O + H+ + pyruvate  (cytosol)
   Genes: 367928.17.peg.34 and 367928.17.peg.847

Genes: 367928.17.peg.1103, 367928.17.peg.34, 367928.17.peg.847, 367928.6.peg.857, 367928.6.peg.1204, 367928.6.peg.858, 367928.6.peg.1208

Subsystem: Tryptophan metabolism